Model Exported from COBRA Toolbox (ashi198/GSMM_internship): Lipoic acid metabolism
Organism: an organism or community that the file does not name
3 reactions and 2 genes.
The model file names no subsystems; reactions are grouped by the subsystem or pathway that their identifiers have in BiGG, VMH, KEGG or MetaCyc, so a group may be only a fragment of its pathway.

- Octanoyl-[acp] + [Lipoyl-carrier protein]-L-lysine <=> Acyl-carrier protein + [Protein]-N6-(octanoyl)-L-lysine in the unknownCompartment1. octanoyl-[acp]:protein N6-octanoyltransferase, encoded by COBRAProtein776 [WP_102295056.1]. Included by getKEGGModelForOrganism (using HMMs)
- Lipoyl-[acp] + [Lipoyl-carrier protein]-L-lysine <=> Acyl-carrier protein + Protein N6-(lipoyl)lysine in the unknownCompartment1. lipoyl-[acp]:protein N6-lipoyltransferase, encoded by COBRAProtein776 [WP_102295056.1]. Included by getKEGGModelForOrganism (using HMMs)
- 2 S-Adenosyl-L-methionine + 8 H+ + [Protein]-N6-(octanoyl)-L-lysine + 2 Reduced [2Fe-2S] ferredoxin + [Fe-S] cluster scaffold protein carrying a [4Fe-4S]2+ cluster <=> 2 L-Methionine + 2 Hydrogen sulfide + 2 5'-Deoxyadenosine + 4 Fe2+ + [Protein]-N6-[(R)-dihydrolipoyl]-L-lysine + 2 Oxidized [2Fe-2S] ferredoxin + [Fe-S] cluster scaffold protein in the unknownCompartment1. [protein]-N6-(octanoyl)-L-lysine:an [Fe-S] cluster scaffold protein carrying a [4Fe-4S]2+ cluster sulfurtransferase, encoded by COBRAProtein763 [WP_017110197.1]. Included by getKEGGModelForOrganism (using HMMs)

Genes: COBRAProtein776, COBRAProtein763